AGORA 1.03 Clostridium hathewayi 12489931: Pentose phosphate pathway
Organism: Clostridium hathewayi 12489931
23 reactions and 60 genes.

- ATP + 2-deoxy-D-ribose => 2-deoxy-D-ribose 5-phosphate(2-) + ADP + H+ in the cytosol. Deoxyribokinase (EC 2.7.1.15), encoded by g.32467.CDS.1999 or g.32467.CDS.5626 or g.32467.CDS.1831 or g.32467.CDS.1258 or g.32467.CDS.4684 or g.32467.CDS.6090 or g.32467.CDS.1531 or g.32467.CDS.2510.
- 2-deoxy-D-ribose 5-phosphate(2-) <=> acetaldehyde + Glyceraldehyde 3-phosphate in the cytosol. 2-Deoxy-D-ribose-5-phosphate acetaldehyde-lyase, encoded by g.32467.CDS.6081 or g.32467.CDS.2912 or g.32467.CDS.2923 or g.32467.CDS.3369 or g.32467.CDS.4794 or g.32467.CDS.1349.
- 2-Dehydro-3-deoxy-D-gluconate 6-phosphate <=> Glyceraldehyde 3-phosphate + pyruvate in the cytosol. 2-dehydro-3-deoxy-D-gluconate-6-phosphate, encoded by 999412.4.peg.1733 or 999412.4.peg.318.
- Glyceraldehyde 3-phosphate + Sedoheptulose 7-phosphate <=> D-Erythrose 4-phosphate + D-Fructose 6-phosphate in the cytosol. Transaldolase (EC 2.2.1.2), encoded by 999412.4.peg.3642.
- Sedoheptulose 1,7-bisphosphate <=> Dihydroxyacetone phosphate + D-Erythrose 4-phosphate in the cytosol. Sedoheptulose 1,7-bisphosphate D-glyceraldehyde-3-phosphate-lyase (EC 4.1.2, 4.1.2.13), encoded by g.32467.CDS.1372 or g.32467.CDS.5472 or g.32467.CDS.1423 or g.32467.CDS.1209 or g.32467.CDS.1781 or g.32467.CDS.4333.
- D-Erythrose 4-phosphate + D-xylulose 5-phosphate(2-) <=> D-Fructose 6-phosphate + Glyceraldehyde 3-phosphate in the cytosol. Transketolase (EC 2.2.1.1), encoded by 999412.4.peg.1534 or 999412.4.peg.1535 or 999412.4.peg.2898 or 999412.4.peg.2899 or 999412.4.peg.3643 or 999412.4.peg.3644 or 999412.4.peg.4 or 999412.4.peg.5 or 999412.4.peg.6028.
- alpha-D-Ribose 5-phosphate + D-xylulose 5-phosphate(2-) <=> Glyceraldehyde 3-phosphate + Sedoheptulose 7-phosphate in the cytosol. Transketolase (EC 2.2.1.1), encoded by 999412.4.peg.1534 or 999412.4.peg.1535 or 999412.4.peg.2898 or 999412.4.peg.2899 or 999412.4.peg.3643 or 999412.4.peg.3644 or 999412.4.peg.4 or 999412.4.peg.5 or 999412.4.peg.6028.
- ATP + Sedoheptulose 7-phosphate => ADP + H+ + Sedoheptulose 1,7-bisphosphate in the cytosol. ATPSedoheptulose 7-phosphate 1-phosphotransferase (EC 2.7.1, 2.7.1.11), encoded by g.32467.CDS.193 or g.32467.CDS.6069 or g.32467.CDS.4569 or g.32467.CDS.949 or g.32467.CDS.1330.
- 2-Deoxy-D-ribose 1-phosphate <=> 2-deoxy-D-ribose 5-phosphate(2-) in the cytosol. 2-Deoxy-D-Ribose 1-Phosphate 1, 5-Phosphomutase Ec:5.4.2.7, encoded by g.32467.CDS.5266.
- beta-D-glucose 6-phosphate + NADP+ <=> 6-phospho-D-glucono-1,5-lactone + H+ + NADPH in the cytosol. beta-D-Glucose-6-phosphateNADP+ 1-oxoreductase (EC 1.1.1.363, 1.1.1.49), encoded by 999412.4.peg.5528.
- D-Glucose 6-phosphate + NADP+ <=> 6-phospho-D-glucono-1,5-lactone + H+ + NADPH in the cytosol. Glucose 6-Phosphate Dehydrogenase (EC 1.1.1.363, 1.1.1.49), encoded by 999412.4.peg.5528.
- 6-phospho-D-glucono-1,5-lactone + H2O => 6-Phospho-D-gluconate + H+ in the cytosol. 6-Phosphogluconolactonase (EC 3.1.1.31), encoded by 999412.4.peg.5371.
- 6-Phospho-D-gluconate + NADP+ => CO2 + NADPH + D-ribulose 5-phosphate(2-) in the cytosol. Phosphogluconate Dehydrogenase (EC 1.1.1.351, 1.1.1.44), encoded by 999412.4.peg.5527.
- D-ribulose 5-phosphate(2-) <=> D-xylulose 5-phosphate(2-) in the cytosol. Ribulose 5-Phosphate 3-Epimerase (EC 5.1.3.1), encoded by ((g.32467.CDS.2836 or g.32467.CDS.4602 or g.32467.CDS.2091)) or ((g.32467.CDS.5965 or g.32467.CDS.5671)).
- alpha-D-Ribose 5-phosphate <=> D-ribulose 5-phosphate(2-) in the cytosol. Ribose-5-Phosphate Isomerase (EC 5.3.1.6), encoded by 999412.4.peg.2904 or 999412.4.peg.5369.
- 6-Phospho-D-gluconate + NAD+ => CO2 + NADH + D-ribulose 5-phosphate(2-) in the cytosol. phosphogluconate dehydrogenase, NAD-dependent, encoded by g.32467.CDS.5249.
- ATP + D-gluconate => 6-Phospho-D-gluconate + ADP + H+ in the cytosol. gluconokinase (EC 2.7.1.12), encoded by ((g.32467.CDS.2830 or g.32467.CDS.736 or g.32467.CDS.1942)) or ((g.32467.CDS.1942 or g.32467.CDS.2830 or g.32467.CDS.736)).
- alpha-D-Ribose 1-phosphate <=> alpha-D-Ribose 5-phosphate in the cytosol. Phosphopentomutase (EC 5.4.2, 5.4.2.2, 5.4.2.7), encoded by ((g.32467.CDS.5266)) or ((g.32467.CDS.402)).
- ATP + alpha-D-Ribose 5-phosphate <=> AMP + H+ + 5-Phospho-alpha-D-ribose 1-diphosphate in the cytosol. Phosphoribosylpyrophosphate Synthetase (EC 2.7.6.1), encoded by g.32467.CDS.4308 or g.32467.CDS.6022.
- ATP + D-ribose => ADP + H+ + alpha-D-Ribose 5-phosphate in the cytosol. Ribokinase (EC 2.7.1.15), encoded by g.32467.CDS.1831 or g.32467.CDS.5626 or g.32467.CDS.1999 or g.32467.CDS.1531 or g.32467.CDS.6090 or g.32467.CDS.4684 or g.32467.CDS.1258 or g.32467.CDS.2510.
- ATP + D-ribulose => ADP + H+ + D-ribulose 5-phosphate(2-) in the cytosol. D-Ribulokinase, encoded by ((g.32467.CDS.1089 or g.32467.CDS.2577)) or ((g.32467.CDS.1791)).
- ATP + L-Ribulose => ADP + H+ + L-Ribulose 5-phosphate in the cytosol. L-ribulokinase (L-ribulose) (EC 2.7.1.16), encoded by g.32467.CDS.1089 or g.32467.CDS.2577.
- ATP + D-xylulose => ADP + H+ + D-xylulose 5-phosphate(2-) in the cytosol. Xylulokinase (EC 2.7.1.17), encoded by g.32467.CDS.2978 or g.32467.CDS.435.

Genes: g.32467.CDS.1999, g.32467.CDS.5626, g.32467.CDS.1831, g.32467.CDS.1258, g.32467.CDS.4684, g.32467.CDS.6090, g.32467.CDS.1531, g.32467.CDS.2510, g.32467.CDS.6081, g.32467.CDS.2912, g.32467.CDS.2923, g.32467.CDS.3369, g.32467.CDS.4794, g.32467.CDS.1349, 999412.4.peg.1733, 999412.4.peg.318, g.32467.CDS.1372, g.32467.CDS.5472, g.32467.CDS.1423, g.32467.CDS.1209, g.32467.CDS.1781, g.32467.CDS.4333, 999412.4.peg.5528, 999412.4.peg.5527, g.32467.CDS.5249, g.32467.CDS.2830, g.32467.CDS.736, g.32467.CDS.1942, g.32467.CDS.193, g.32467.CDS.6069, g.32467.CDS.4569, g.32467.CDS.949, g.32467.CDS.1330, 999412.4.peg.5371, g.32467.CDS.5266, g.32467.CDS.402, g.32467.CDS.4308, g.32467.CDS.6022, g.32467.CDS.1089, g.32467.CDS.2577, g.32467.CDS.1791, g.32467.CDS.2836, g.32467.CDS.4602, g.32467.CDS.2091, g.32467.CDS.5965, g.32467.CDS.5671, 999412.4.peg.2904, 999412.4.peg.5369, 999412.4.peg.3642, 999412.4.peg.1534, 999412.4.peg.1535, 999412.4.peg.2898, 999412.4.peg.2899, 999412.4.peg.3643, 999412.4.peg.3644, 999412.4.peg.4, 999412.4.peg.5, 999412.4.peg.6028, g.32467.CDS.2978, g.32467.CDS.435